AGORA2 Helicobacter pylori Hp A 5: Citric acid cycle
Organism: Helicobacter pylori Hp A 5
15 reactions and 17 genes.
Reactions are grouped by the subsystem they have in other AGORA2 strains.

- Citrate ⇌ cis-Aconitate + H2O in the cytoplasm. aconitase (half-reaction A, Citrate hydro-lyase) (EC 4.2.1.3), encoded by AYS52_RS04605.
- cis-Aconitate + H2O ⇌ Isocitrate in the cytoplasm. aconitase (half-reaction B, Isocitrate hydro-lyase) (EC 4.2.1.3), encoded by AYS52_RS04605.
- Isocitrate + NADP+ → 2-Oxoglutarate + CO2 + NADPH in the cytoplasm. Isocitrate Dehydrogenase (NADP) (EC 1.1.1.42), encoded by 992033.3.118_7.peg.
- CO2 + Reduced ferredoxin + Succinyl-CoA ⇌ 2-Oxoglutarate + CoA + Oxidized ferredoxin + H+ in the cytoplasm. 2-oxoglutarate synthase (rev) (EC 1.2.7.3), encoded by 992033.3.773_16.peg or 992033.3.774_14.peg or 992033.3.775_15.peg or 992033.3.776_17.peg.
- Citrate + CoA + H+ ⇌ Acetyl-CoA + H2O + Oxaloacetate in the cytoplasm. Oxaloacetate synthase, reversible (EC 2.3.3.1, 2.3.3.3, 4.1.3.7), encoded by 992033.3.117.peg.
- FAD + L-malate ⇌ FADH2 + Oxaloacetate in the cytoplasm. (S)-Malate:FAD oxidoreductase (EC 1.1.5.4), encoded by AYS52_RS00805 or WP_000061430.1.
- ITP(3-) + Oxaloacetate → CO2 + IDP(3-) + Phosphoenolpyruvate in the cytoplasm. ITP oxaloacetate carboxy lyase adding ITP phosphoenolpyruvate forming, irreversible, encoded by AYS52_RS04915.
- FADH2 + Ubiquinone-8 ⇌ FAD + Ubiquinol-8 in the cytoplasm. succinate dehyrdogenase (EC 1.3.99.1), encoded by AYS52_RS01325 and AYS52_RS01330.
- Fumarate + Menaquinol 8 → Menaquinone 8 + Succinate in the cytoplasm. fumarate reductase (EC 1.3.99.1), encoded by 992033.3.291_22.peg or 992033.3.292_25.peg.
- L-malate + Menaquinone 8 → Menaquinol 8 + Oxaloacetate in the cytoplasm. Malate dehydrogenase (menaquinone 8 as acceptor) (EC 1.1.5.4), encoded by 992033.3.179_40.peg.
- FAD + Succinate ⇌ FADH2 + Fumarate in the cytoplasm. succinate dehydrogenase (EC 1.3.5.2), encoded by (unknown gene and AYS52_RS01330 and AYS52_RS01325) or WP_000705944.1.
- 2-Demethylmenaquinol 8 + Fumarate → 2-Demethylmenaquinone 8 + Succinate in the cytoplasm. fumarate reductase (EC 1.3.99.1), encoded by 992033.3.291_22.peg or 992033.3.292_25.peg.
- Fumarate + Ubiquinol-8 → Ubiquinone-8 + Succinate in the cytoplasm. fumarate reductase (EC 1.3.99.1), no gene assigned.
- Fumarate + H2O ⇌ L-malate in the cytoplasm. Fumarase (EC 4.2.1.2), encoded by 992033.3.1334_36.peg.
- L-malate + Ubiquinone-8 → Oxaloacetate + Ubiquinol-8 in the cytoplasm. Malate dehydrogenase (ubiquinone 8 as acceptor) (EC 1.1.5.4), encoded by 992033.3.179_40.peg.

Genes: AYS52_RS04605, 992033.3.291_22.peg, 992033.3.292_25.peg, 992033.3.1334_36.peg, 992033.3.118_7.peg, AYS52_RS00805, WP_000061430.1, 992033.3.179_40.peg, AYS52_RS04915, 992033.3.117.peg, 992033.3.773_16.peg, 992033.3.774_14.peg, 992033.3.775_15.peg, 992033.3.776_17.peg, AYS52_RS01330, AYS52_RS01325, WP_000705944.1